# Metabolic pathways - Saccharolobus islandicus HVE10/4 (part 5 of 5)
KEGG pathway sih01100
Organism: Saccharolobus islandicus HVE10/4 (Prokaryotes > Archaea > Thermoproteota > Saccharolobus)
Genes are placed on KEGG's reference pathway by orthology. The organism may not use every step.

Further reactions:
L-Serine <=> 5,10-Methylenetetrahydromethanopterin. L-Serine + 5,6,7,8-Tetrahydromethanopterin <=> 5,10-Methylenetetrahydromethanopterin + Glycine + H2O (R09099, EC 2.1.2.1). Catalysed by glycine hydroxymethyltransferase: SiH_1550.
Heme <=> Heme O. Heme + H2O + trans,trans-Farnesyl diphosphate <=> Heme O + Diphosphate (R07411, EC 2.5.1.141). Catalysed by heme o synthase: SiH_1446.
Hydroxyproline <=> L-1-Pyrroline-3-hydroxy-5-carboxylate. Hydroxyproline + NAD+ <=> L-1-Pyrroline-3-hydroxy-5-carboxylate + NADH + H+ (R03291, EC 1.5.1.2). Catalysed by pyrroline-5-carboxylate reductase: SiH_1589.
Hydroxyproline <=> L-1-Pyrroline-3-hydroxy-5-carboxylate. Hydroxyproline + NADP+ <=> L-1-Pyrroline-3-hydroxy-5-carboxylate + NADPH + H+ (R03293, EC 1.5.1.2). Catalysed by pyrroline-5-carboxylate reductase: SiH_1589.
alpha-D-Ribose 1-phosphate <=> D-Ribose 5-phosphate (R01057, EC 5.4.2.2). Catalysed by phosphomannomutase / phosphoglucomutase: SiH_1872.
UMP <=> Uracil. UMP + Diphosphate <=> Uracil + 5-Phospho-alpha-D-ribose 1-diphosphate (R00966, EC 2.4.2.9). Catalysed by uracil phosphoribosyltransferase: SiH_1842.
Riboflavin <=> FMN. CTP + Riboflavin <=> CDP + FMN (R08574, EC 2.7.1.161). Catalysed by riboflavin kinase, archaea type: SiH_1216.
Thiamin diphosphate <=> Thiamin monophosphate. Thiamin diphosphate + H2O <=> Thiamin monophosphate + Orthophosphate (R00615, EC 3.6.1.15). Catalysed by nucleoside-triphosphatase: SiH_2746.
Thiamin diphosphate <=> Thiamin triphosphate. Thiamin diphosphate + ADP <=> Thiamin triphosphate + AMP (R11319, EC 2.7.4.3). Catalysed by adenylate kinase: SiH_1390.
Inositol 1-phosphate <=> myo-Inositol. Inositol 1-phosphate + H2O <=> myo-Inositol + Orthophosphate (R01185, EC 3.1.3.25). Catalysed by myo-inositol-1(or 4)-monophosphatase: SiH_0216.
Links Menaquinol and Menaquinone. 2 Menaquinol + Oxygen + n H+ <=> 2 Menaquinone + 2 H2O + n H+ (R09492, EC 7.1.1.5). Catalysed by cytochrome aa3-600 menaquinol oxidase subunit II: SiH_2324.
Menaquinone <=> Menaquinol. Menaquinone + H+ + NADH <=> Menaquinol + NAD+ (R02964, EC 1.6.5.2). Catalysed by NAD(P)H dehydrogenase (quinone): SiH_2157.
2-Polyprenyl-6-methoxy-1,4-benzoquinone <=> 2-Polyprenyl-3-methyl-6-methoxy-1,4-benzoquinone. 2-Polyprenyl-6-methoxy-1,4-benzoquinone + S-Adenosyl-L-methionine <=> 2-Polyprenyl-3-methyl-6-methoxy-1,4-benzoquinone + S-Adenosyl-L-homocysteine (R08774). Catalysed by demethylmenaquinone methyltransferase / 2-methoxy-6-polyprenyl-1,4-benzoquinol methylase: SiH_0685.
Sucrose <=> D-Glucose + D-Fructose. Sucrose + H2O <=> D-Fructose + D-Glucose (R00801, EC 3.2.1.20). Catalysed by alpha-glucosidase: SiH_2248.
D-Glucose + ADP-glucose <=> alpha,alpha-Trehalose. ADP-glucose + D-Glucose <=> alpha,alpha-Trehalose + ADP (R08946, EC 2.4.1.245). Catalysed by trehalose synthase: SiH_2660.
UDP-glucose <=> alpha,alpha-Trehalose. UDP-glucose + D-Glucose <=> alpha,alpha-Trehalose + UDP (R11306, EC 2.4.1.245). Catalysed by trehalose synthase: SiH_2660.
O-Succinyl-L-homoserine <=> 2-Oxobutanoate. O-Succinyl-L-homoserine + H2O <=> 2-Oxobutanoate + Succinate + Ammonia (R00999, EC 2.5.1.48). Catalysed by cystathionine gamma-synthase: SiH_0171.
O-Succinyl-L-homoserine <=> L-Homocysteine. O-Succinyl-L-homoserine + Hydrogen sulfide <=> L-Homocysteine + Succinate (R01288, EC 2.5.1.48). Catalysed by cystathionine gamma-synthase: SiH_0171.
Adenosyl cobyrinate hexaamide <=> Adenosyl cobinamide. Adenosyl cobyrinate hexaamide + (R)-1-Aminopropan-2-ol <=> Adenosyl cobinamide + H2O (R05226, EC 3.5.1.90). Catalysed by adenosylcobinamide hydrolase: SiH_0832.
(Indol-3-yl)acetamide <=> Indole-3-acetate. (Indol-3-yl)acetamide + H2O <=> Indole-3-acetate + Ammonia (R03096, EC 3.5.1.4). Catalysed by amidase: SiH_0352.
Phenylacetyl-CoA <=> Phenylacetic acid. Phenylacetyl-CoA + H2O <=> Phenylacetic acid + CoA (R09840, EC 3.1.2.-). Catalysed by acyl-CoA thioesterase: SiH_2643.
3-Oxoadipate <=> 2-Maleylacetate. 3-Oxoadipate + NAD+ <=> 2-Maleylacetate + NADH + H+ (R02988, EC 1.3.1.32). Catalysed by maleylacetate reductase: SiH_0289.
3-Oxoadipate <=> 2-Maleylacetate. 3-Oxoadipate + NADP+ <=> 2-Maleylacetate + NADPH + H+ (R02989, EC 1.3.1.32). Catalysed by maleylacetate reductase: SiH_0289.
Formylanthranilate <=> Anthranilate. Formylanthranilate + H2O <=> Formate + Anthranilate (R00988, EC 3.5.1.9). Catalysed by arylformamidase: SiH_0580, SiH_2232.
Nicotinate D-ribonucleotide <=> Nicotinate. Nicotinate D-ribonucleotide + Diphosphate + ADP + Orthophosphate <=> Nicotinate + 5-Phospho-alpha-D-ribose 1-diphosphate + ATP + H2O + H+ (R01724, EC 6.3.4.21). Catalysed by nicotinate phosphoribosyltransferase: SiH_1725.
NAD+ <=> NADP+. ATP + NAD+ <=> ADP + NADP+ (R00104, EC 2.7.1.23). Catalysed by NAD+ kinase: SiH_0035.
NAD+ <=> Nicotinamide. NAD+ + Histone N6-acetyl-L-lysine + H2O <=> Nicotinamide + Histone-L-lysine + O-Acetyl-ADP-ribose + H+ (R10633, EC 2.3.1.286). Catalysed by NAD-dependent protein deacetylase/lipoamidase: SiH_0274.
NAD+ <=> Nicotinamide. NAD+ + Protein N6-acetyl-L-lysine + H2O <=> Nicotinamide + Protein lysine + O-Acetyl-ADP-ribose + H+ (R10634, EC 2.3.1.286). Catalysed by NAD-dependent protein deacetylase/lipoamidase: SiH_0274.
dGDP <=> dGTP. dGTP + Pyruvate <=> dGDP + Phosphoenolpyruvate (R01858, EC 2.7.1.40). Catalysed by pyruvate kinase: SiH_1187.
dCDP <=> dCMP. ATP + dCMP <=> ADP + dCDP (R01665, EC 2.7.4.25). Catalysed by CMP/dCMP kinase: SiH_1393.
4-Methyl-2-oxopentanoate <=> 3-Methylbutanoyl-CoA. 4-Methyl-2-oxopentanoate + CoA + 2 Oxidized ferredoxin <=> 3-Methylbutanoyl-CoA + CO2 + 2 Reduced ferredoxin + H+ (R08566, EC 1.2.7.7). Catalysed by 2-oxoisovalerate ferredoxin oxidoreductase alpha subunit: SiH_0373.
Formate <=> CO2. Formate + NAD+ <=> H+ + CO2 + NADH (R00519, EC 1.17.1.9). Catalysed by formate dehydrogenase major subunit: SiH_1153, SiH_2417.
L-Citrulline <=> L-Arginine. L-Arginine + H2O <=> L-Citrulline + Ammonia (R00552, EC 3.5.3.6). Catalysed by arginine deiminase: SiH_1046.
4-Guanidinobutanamide <=> 4-Guanidinobutanoate. 4-Guanidinobutanamide + H2O <=> 4-Guanidinobutanoate + Ammonia (R03180, EC 3.5.1.4). Catalysed by amidase: SiH_0352.
Indole <=> L-Tryptophan. L-Serine + Indole <=> L-Tryptophan + H2O (R00674, EC 4.2.1.20). Catalysed by tryptophan synthase alpha chain: SiH_1276; tryptophan synthase beta chain: SiH_1048, SiH_1277.
D-Glucono-1,5-lactone <=> D-Glucose. D-Glucose + NADP+ <=> D-Glucono-1,5-lactone + NADPH + H+ (R07147, EC 1.1.1.359). Catalysed by aldose 1-dehydrogenase [NAD(P)+]: SiH_2102, SiH_2256, SiH_2295.
Thiamine <=> 5-(2-Hydroxyethyl)-4-methylthiazole + 4-Amino-5-hydroxymethyl-2-methylpyrimidine. Thiamine + H2O <=> 4-Amino-5-hydroxymethyl-2-methylpyrimidine + 5-(2-Hydroxyethyl)-4-methylthiazole + H+ (R02133, EC 3.5.99.2). Catalysed by thiaminase (transcriptional activator TenA): SiH_0023, SiH_2671.
4-Amino-5-aminomethyl-2-methylpyrimidine <=> 4-Amino-5-hydroxymethyl-2-methylpyrimidine. 4-Amino-5-aminomethyl-2-methylpyrimidine + H2O <=> 4-Amino-5-hydroxymethyl-2-methylpyrimidine + Ammonia (R09993, EC 3.5.99.2). Catalysed by thiaminase (transcriptional activator TenA): SiH_0023, SiH_2671.
Toluene <=> 4-Cresol. Toluene + NADH + H+ + Oxygen <=> 4-Cresol + NAD+ + H2O (R05666, EC 1.14.13.236). Catalysed by toluene monooxygenase system protein A: SiH_0426, SiH_0427; toluene monooxygenase system ferredoxin subunit: SiH_0429; toluene monooxygenase system protein D: SiH_0430; toluene monooxygenase system protein E: SiH_0431.
3-Oxopimeloyl-CoA <=> Glutaryl-CoA. 3-Oxopimeloyl-CoA + CoA <=> Glutaryl-CoA + Acetyl-CoA (R05586, EC 2.3.1.16). Catalysed by acetyl-CoA acyltransferase: SiH_0294.
Biotin <=> Biotinyl-5'-AMP. ATP + Biotin <=> Diphosphate + Biotinyl-5'-AMP (R01074, EC 6.3.4.15). Catalysed by BirA family transcriptional regulator, biotin operon repressor / biotin---[acetyl-CoA-carboxylase] ligase: SiH_1404.
Biotinyl-5'-AMP <=> Holo-[carboxylase]. Biotinyl-5'-AMP + Apo-[carboxylase] <=> AMP + Holo-[carboxylase] (R05145, EC 6.3.4.15). Catalysed by BirA family transcriptional regulator, biotin operon repressor / biotin---[acetyl-CoA-carboxylase] ligase: SiH_1404.
Urea <=> HCO3-. Urea + 2 H2O <=> HCO3- + 2 Ammonia (R13420, EC 3.5.1.5). Catalysed by urease subunit alpha: SiH_0979; urease subunit gamma/beta: SiH_0978.
Starch <=> alpha-D-Glucose. Starch + H2O <=> D-Glucose + Starch (R01790, EC 3.2.1.3). Catalysed by glucoamylase: SiH_0268.
Starch <=> Dextrin. Starch <=> Dextrin + Maltose (R02112, EC 3.2.1.1). Catalysed by alpha-amylase: SiH_1182.
Maltodextrin <=> Maltose. Maltodextrin + H2O <=> Maltose (R11262, EC 3.2.1.1). Catalysed by alpha-amylase: SiH_1182.
Maltose <=> D-Glucose. Maltose + H2O <=> 2 D-Glucose (R00028, EC 3.2.1.20). Catalysed by alpha-glucosidase: SiH_2248.
S-Adenosyl-L-homocysteine <=> S-Inosyl-L-homocysteine. S-Adenosyl-L-homocysteine + H2O <=> S-Inosyl-L-homocysteine + Ammonia (R00193, EC 3.5.4.28). Catalysed by 5-methylthioadenosine/S-adenosylhomocysteine deaminase: SiH_1419.
4a-Hydroxytetrahydrobiopterin <=> Dihydrobiopterin. 4a-Hydroxytetrahydrobiopterin <=> Dihydrobiopterin + H2O (R04734, EC 4.2.1.96). Catalysed by 4a-hydroxytetrahydrobiopterin dehydratase: SiH_0005.
Naringenin 7-O-beta-D-glucoside <=> Naringin. Naringin + H2O <=> Naringenin 7-O-beta-D-glucoside + beta-L-Rhamnose (R13064, EC 3.2.1.40). Catalysed by alpha-L-rhamnosidase: SiH_2270.
Tyramine <=> 4-Hydroxyphenylacetaldehyde. Tyramine + H2O + Oxygen <=> 4-Hydroxyphenylacetaldehyde + Ammonia + Hydrogen peroxide (R02382, EC 1.4.3.21). Catalysed by primary-amine oxidase: SiH_2646.
(2R)-3-Sulfolactate <=> Pyruvate. (2R)-3-Sulfolactate <=> Pyruvate + HSO3- (R07633, EC 4.4.1.24). Catalysed by (2R)-sulfolactate sulfo-lyase subunit alpha: SiH_0940; (2R)-sulfolactate sulfo-lyase subunit beta: SiH_0939.
1,3-Diaminopropane <=> 3-Aminopropanal. 1,3-Diaminopropane + Oxygen + H2O <=> 3-Aminopropanal + Ammonia + Hydrogen peroxide (R03139, EC 1.4.3.21). Catalysed by primary-amine oxidase: SiH_2646.
Reduced FMN <=> Dimethylbenzimidazole. Reduced FMN + Oxygen <=> Dimethylbenzimidazole + D-Erythrose 4-phosphate + H2O (R09083, EC 1.13.11.79). Catalysed by 5,6-dimethylbenzimidazole synthase: SiH_2702.
Reduced FMN <=> Prenylated FMNH2. Dimethylallyl phosphate + Reduced FMN <=> Prenylated FMNH2 + Orthophosphate (R11225, EC 2.5.1.129). Catalysed by flavin prenyltransferase: SiH_1643.
Molybdoenzyme molybdenum cofactor <=> Guanylyl molybdenum cofactor. Molybdoenzyme molybdenum cofactor + GTP <=> Guanylyl molybdenum cofactor + Diphosphate (R11581, EC 2.7.7.77). Catalysed by molybdenum cofactor guanylyltransferase: SiH_1417.
Molybdoenzyme molybdenum cofactor <=> Cytidylyl molybdenum cofactor. Molybdoenzyme molybdenum cofactor + CTP <=> Cytidylyl molybdenum cofactor + Diphosphate (R11582, EC 2.7.7.76). Catalysed by molybdenum cofactor cytidylyltransferase: SiH_0228.
Dopamine <=> 3,4-Dihydroxyphenylacetaldehyde. Dopamine + H2O + Oxygen <=> 3,4-Dihydroxyphenylacetaldehyde + Ammonia + Hydrogen peroxide (R04300, EC 1.4.3.21). Catalysed by primary-amine oxidase: SiH_2646.
Propanoate <=> Propanoyl-CoA. ATP + Propanoate + CoA <=> ADP + Orthophosphate + Propanoyl-CoA (R00920, EC 6.2.1.13). Catalysed by acetate---CoA ligase (ADP-forming): SiH_0681.
Propanoate <=> Propanoyl-CoA. ATP + Propanoate + CoA <=> AMP + Diphosphate + Propanoyl-CoA (R00925, EC 6.2.1.1). Catalysed by acetyl-CoA synthetase: SiH_0033, SiH_0496, SiH_0576, SiH_0614, SiH_0624, SiH_0646, SiH_0727, SiH_2388.
myo-Inositol 4-phosphate <=> myo-Inositol. myo-Inositol 4-phosphate + H2O <=> myo-Inositol + Orthophosphate (R01186, EC 3.1.3.25). Catalysed by myo-inositol-1(or 4)-monophosphatase: SiH_0216.
N-Methylputrescine <=> 1-Methylpyrrolinium. N-Methylputrescine + Oxygen + H+ <=> 1-Methylpyrrolinium + Hydrogen peroxide + Ammonia (R04027, EC 1.4.3.21). Catalysed by primary-amine oxidase: SiH_2646.
5-Hydroxy-N-formylkynurenine <=> 5-Hydroxykynurenine. 5-Hydroxy-N-formylkynurenine + H2O <=> 5-Hydroxykynurenine + Formate (R04911, EC 3.5.1.9). Catalysed by arylformamidase: SiH_0580, SiH_2232.
3,4-Dihydroxymandelaldehyde <=> 3,4-Dihydroxyphenylethyleneglycol. 3,4-Dihydroxyphenylethyleneglycol + NAD+ <=> 3,4-Dihydroxymandelaldehyde + NADH + H+ (R04880, EC 1.1.1.1). Catalysed by alcohol dehydrogenase, propanol-preferring: SiH_0298, SiH_0730, SiH_0994.
Creatinine <=> Creatine. Creatinine + H2O <=> Creatine (R01884, EC 3.5.2.10). Catalysed by creatinine amidohydrolase: SiH_2408.
Creatinine <=> N-Methylhydantoin. Creatinine + H2O <=> N-Methylhydantoin + Ammonia (R02922, EC 3.5.4.21). Catalysed by cytosine/creatinine deaminase: SiH_2490.
N-Methylhydantoin <=> N-Carbamoylsarcosine. ATP + N-Methylhydantoin + 2 H2O <=> ADP + Orthophosphate + N-Carbamoylsarcosine (R03187, EC 3.5.2.14). Catalysed by N-methylhydantoinase A: SiH_0802, SiH_2352; N-methylhydantoinase B: SiH_0803, SiH_2354.
L-Glutamate 5-semialdehyde <=> L-Glutamate. L-Glutamate 5-semialdehyde + NAD+ + H2O <=> L-Glutamate + NADH + H+ (R00245, EC 1.2.1.88). Catalysed by 1-pyrroline-5-carboxylate dehydrogenase: SiH_0990.
Lactose <=> alpha-D-Glucose + D-Galactose. Lactose + H2O <=> alpha-D-Glucose + D-Galactose (R01678, EC 3.2.1.23). Catalysed by beta-galactosidase: SiH_2277.
sn-Glycerol 3-phosphate <=> Glycerol. ATP + Glycerol <=> ADP + sn-Glycerol 3-phosphate (R00847, EC 2.7.1.30). Catalysed by glycerol kinase: SiH_0838.
sn-Glycerol 3-phosphate <=> Glycerone phosphate. sn-Glycerol 3-phosphate + FAD <=> Glycerone phosphate + FADH2 (R00848, EC 1.1.5.3). Catalysed by glycerol-3-phosphate dehydrogenase: SiH_0320; glycerol-3-phosphate dehydrogenase subunit C: SiH_2622.
1,2-Diacyl-sn-glycerol <=> 3-D-Glucosyl-1,2-diacylglycerol. UDP-glucose + 1,2-Diacyl-sn-glycerol <=> UDP + 3-D-Glucosyl-1,2-diacylglycerol (R02689, EC 2.4.1.336). Catalysed by 1,2-diacylglycerol 3-beta-glucosyltransferase: SiH_0188.
[Glycine cleavage system H]-N6-octanoyl-L-lysine <=> Dihydrolipoylprotein (R12691). Catalysed by lipoyl synthase: SiH_1074; lipoyl synthase: SiH_1073.
N-Acetyl-D-glucosamine 6-phosphate <=> D-Glucosamine 6-phosphate. N-Acetyl-D-glucosamine 6-phosphate + H2O <=> D-Glucosamine 6-phosphate + Acetate (R02059, EC 3.5.1.25). Catalysed by N-acetylglucosamine-6-phosphate deacetylase: SiH_2594.
D-Glucose 6-phosphate <=> D-Fructose 6-phosphate (R00771, EC 5.3.1.9). Catalysed by glucose/mannose-6-phosphate isomerase: SiH_0093.
D-Glucose 6-phosphate <=> 1D-myo-Inositol 3-phosphate (R07324, EC 5.5.1.4). Catalysed by myo-inositol-1-phosphate synthase: SiH_1279, SiH_1746.
Lactosylceramide <=> Glucosylceramide. Lactosylceramide + H2O <=> Glucosylceramide + D-Galactose (R03355, EC 3.2.1.23). Catalysed by beta-galactosidase: SiH_2277.
Glutathione <=> Cys-Gly. Glutathione + H2O <=> Cys-Gly + L-Glutamate (R00494, EC 3.4.19.13). Catalysed by gamma-glutamyltranspeptidase / glutathione hydrolase: SiH_2089.
Glutathione <=> (5-L-Glutamyl)-L-amino acid. Glutathione + L-Amino acid <=> Cys-Gly + (5-L-Glutamyl)-L-amino acid (R01262, EC 2.3.2.2). Catalysed by gamma-glutamyltranspeptidase / glutathione hydrolase: SiH_2089.
R-S-Glutathione <=> R-S-Cysteinylglycine. R-S-Glutathione + H2O <=> R-S-Cysteinylglycine + L-Glutamate (R03916, EC 2.3.2.2). Catalysed by gamma-glutamyltranspeptidase / glutathione hydrolase: SiH_2089.
L-Fuculose 1-phosphate <=> Glycerone phosphate. L-Fuculose 1-phosphate <=> Glycerone phosphate + (S)-Lactaldehyde (R02262, EC 4.1.2.17). Catalysed by L-fuculose-phosphate aldolase: SiH_0885.
Peptide <=> L-Proline. Peptide + H2O <=> L-Proline + Peptide (R00135, EC 3.4.11.5). Catalysed by proline iminopeptidase: SiH_2190.
L-Asparagine <=> L-Aspartate. L-Asparagine + H2O <=> L-Aspartate + Ammonia (R00485, EC 3.5.1.1). Catalysed by L-asparaginase / beta-aspartyl-peptidase: SiH_0151.
Formamide <=> Ammonia. Formamide + H2O <=> Formate + Ammonia (R00524, EC 3.5.1.49). Catalysed by formamidase: SiH_0975.
ITP <=> IDP. ITP + H2O <=> IDP + Orthophosphate (R00719, EC 3.6.1.73). Catalysed by inosine/xanthosine triphosphatase: SiH_0048.
ITP <=> IMP. ITP + H2O <=> IMP + Diphosphate (R00720, EC 3.6.1.66). Catalysed by XTP/dITP diphosphohydrolase: SiH_1650.
ITP <=> IDP. ATP + IDP <=> ADP + ITP (R00722, EC 2.7.4.6). Catalysed by nucleoside-diphosphate kinase: SiH_1845.
Ethanol <=> Acetaldehyde. Ethanol + NAD+ <=> Acetaldehyde + NADH + H+ (R00754, EC 1.1.1.1). Catalysed by alcohol dehydrogenase, propanol-preferring: SiH_0298, SiH_0730, SiH_0994.
D-Sorbitol <=> D-Fructose. D-Sorbitol + NAD+ <=> D-Fructose + NADH + H+ (R00875, EC 1.1.1.14). Catalysed by L-iditol 2-dehydrogenase: SiH_2076.
Dolichyl phosphate D-mannose <=> GDP-mannose + Dolichyl phosphate. GDP-mannose + Dolichyl phosphate <=> GDP + Dolichyl phosphate D-mannose (R01009, EC 2.4.1.83). Catalysed by dolichol-phosphate mannosyltransferase: SiH_2072.
D-Ribose <=> D-Ribose 5-phosphate. ATP + D-Ribose <=> ADP + D-Ribose 5-phosphate (R01051, EC 2.7.1.15). Catalysed by ribokinase: SiH_0244, SiH_2059.
ADP-ribose <=> D-Ribose 5-phosphate. ADP-ribose + H2O <=> AMP + D-Ribose 5-phosphate (R01054, EC 3.6.1.13, 3.6.1.-). Catalysed by ADP-ribose diphosphatase: SiH_2742.
2-Oxosuccinamate <=> Oxaloacetate. 2-Oxosuccinamate + H2O <=> Oxaloacetate + Ammonia (R00348, EC 3.5.1.3). Catalysed by omega-amidase: SiH_2031.
5-Methylcytosine <=> Thymine. 5-Methylcytosine + H2O <=> Thymine + Ammonia (R01411, EC 3.5.4.1). Catalysed by cytosine/creatinine deaminase: SiH_2490.
2-Dehydro-3-deoxy-D-xylonate <=> D-Arabinonate. D-Arabinonate <=> 2-Dehydro-3-deoxy-D-xylonate + H2O (R03032, EC 4.2.1.5). Catalysed by D-arabinonate dehydratase: SiH_2184.
D-Arabinono-1,4-lactone <=> D-Arabinose. D-Arabinose + NADP+ <=> D-Arabinono-1,4-lactone + NADPH + H+ (R01575, EC 1.1.1.427). Catalysed by D-arabinose 1-dehydrogenase (NADP+): SiH_0792.
2-Dehydro-3-deoxy-D-xylonate <=> 2,5-Dioxopentanoate. 2-Dehydro-3-deoxy-D-xylonate <=> 2,5-Dioxopentanoate + H2O (R09186, EC 4.2.1.141). Catalysed by 2-dehydro-3-deoxy-D-arabinonate dehydratase: SiH_2188.
Cob(I)alamin <=> Cobamide coenzyme. ATP + Cob(I)alamin <=> Triphosphate + Cobamide coenzyme (R01492, EC 2.5.1.17). Catalysed by cob(I)alamin adenosyltransferase: SiH_1509, SiH_1703.
O-Acetyl-L-homoserine <=> L-Homocysteine. O-Acetyl-L-homoserine + Thiosulfate + Thioredoxin + H+ <=> L-Homocysteine + Sulfite + Thioredoxin disulfide + Acetate (R02026). Catalysed by cystathionine gamma-synthase: SiH_0171.
Nicotinamide D-ribonucleotide <=> NAD+. ATP + Nicotinamide D-ribonucleotide <=> Diphosphate + NAD+ (R00137, EC 2.7.7.1). Catalysed by nicotinamide-nucleotide adenylyltransferase: SiH_1822.
L-Rhamnonate <=> 2-Dehydro-3-deoxy-L-rhamnonate. L-Rhamnonate <=> 2-Dehydro-3-deoxy-L-rhamnonate + H2O (R03774, EC 4.2.1.90). Catalysed by L-rhamnonate dehydratase: SiH_0793.
beta-D-Fructose 6-phosphate <=> alpha-D-Glucose 6-phosphate. alpha-D-Glucose 6-phosphate <=> beta-D-Fructose 6-phosphate (R02740, EC 5.3.1.9). Catalysed by glucose/mannose-6-phosphate isomerase: SiH_0093.
2-Deoxy-D-ribose 5-phosphate <=> Deoxyribose. 2-Deoxy-D-ribose 5-phosphate + ADP <=> Deoxyribose + ATP (R02750, EC 2.7.1.15). Catalysed by ribokinase: SiH_0244, SiH_2059.
3-Oxoacyl-[acyl-carrier protein] <=> (3R)-3-Hydroxyacyl-[acyl-carrier protein]. (3R)-3-Hydroxyacyl-[acyl-carrier protein] + NADP+ <=> 3-Oxoacyl-[acyl-carrier protein] + NADPH + H+ (R02767, EC 1.1.1.100). Catalysed by 3-oxoacyl-[acyl-carrier protein] reductase: SiH_0087, SiH_0101, SiH_0297, SiH_1194, SiH_2193.
XTP <=> Xanthosine 5'-phosphate. XTP + H2O <=> Xanthosine 5'-phosphate + Diphosphate (R02720, EC 3.6.1.66). Catalysed by XTP/dITP diphosphohydrolase: SiH_1650.
Vinylacetyl-CoA <=> Crotonoyl-CoA (R03031, EC 5.3.3.3). Catalysed by 4-hydroxybutyryl-CoA dehydratase / vinylacetyl-CoA-Delta-isomerase: SiH_0300, SiH_2522.
O-Acetyl-L-homoserine <=> L-Cystathionine. O-Acetyl-L-homoserine + L-Cysteine <=> L-Cystathionine + Acetate (R03217, EC 2.5.1.48). Catalysed by cystathionine gamma-synthase: SiH_0171.
3-Hydroxyphenylacetate <=> 3,4-Dihydroxyphenylacetate. 3-Hydroxyphenylacetate + Oxygen + NADH + H+ <=> 3,4-Dihydroxyphenylacetate + NAD+ + H2O (R03299, EC 1.14.14.9). Catalysed by 4-hydroxyphenylacetate 3-monooxygenase: SiH_0629.
2-Carboxy-2,5-dihydro-5-oxofuran-2-acetate <=> 2-Oxo-2,3-dihydrofuran-5-acetate. 2-Carboxy-2,5-dihydro-5-oxofuran-2-acetate <=> 2-Oxo-2,3-dihydrofuran-5-acetate + CO2 (R03470, EC 4.1.1.44). Catalysed by 4-carboxymuconolactone decarboxylase: SiH_2371.
Carbamate <=> Carbamoyl phosphate. ATP + Carbamate <=> ADP + Carbamoyl phosphate (R01395, EC 6.3.5.5). Catalysed by carbamoyl-phosphate synthase large subunit: SiH_1459; carbamoyl-phosphate synthase small subunit: SiH_1460.
L-Selenocysteine <=> L-Alanine + Hydrogen selenide. L-Selenocysteine + Reduced acceptor <=> Hydrogen selenide + L-Alanine + Acceptor (R03599, EC 4.4.1.16). Catalysed by cysteine desulfurase / selenocysteine lyase: SiH_0032.
Aminoacetone <=> Methylglyoxal. Aminoacetone + H2O + Oxygen <=> Methylglyoxal + Ammonia + Hydrogen peroxide (R02529, EC 1.4.3.21). Catalysed by primary-amine oxidase: SiH_2646.
Phylloquinone <=> Phylloquinol. Phylloquinone + NADH + H+ <=> Phylloquinol + NAD+ (R03816, EC 1.6.5.2). Catalysed by NAD(P)H dehydrogenase (quinone): SiH_2157.
Glutaminyl-tRNA <=> L-Glutamyl-tRNA(Gln). Glutaminyl-tRNA + L-Glutamate + Orthophosphate + ADP <=> L-Glutamyl-tRNA(Gln) + L-Glutamine + ATP + H2O (R03905, EC 6.3.5.7). Catalysed by aspartyl-tRNA(Asn)/glutamyl-tRNA(Gln) amidotransferase subunit A: SiH_1214, SiH_1322; aspartyl-tRNA(Asn)/glutamyl-tRNA(Gln) amidotransferase subunit B: SiH_1841; aspartyl-tRNA(Asn)/glutamyl-tRNA(Gln) amidotransferase subunit C: SiH_1213; glutamyl-tRNA(Gln) amidotransferase subunit E: SiH_1235; glutamyl-tRNA(Gln) amidotransferase subunit D: SiH_1234.
2-Hydroxyglutarate <=> 2-Hydroxyglutaryl-CoA. Acetyl-CoA + 2-Hydroxyglutarate <=> Acetate + 2-Hydroxyglutaryl-CoA (R04000, EC 2.8.3.12). Catalysed by glutaconate CoA-transferase, subunit A: SiH_1102; glutaconate CoA-transferase, subunit B: SiH_1101.
3-Hydroxyisovaleryl-CoA <=> 3-Methylcrotonyl-CoA. 3-Hydroxyisovaleryl-CoA <=> 3-Methylcrotonyl-CoA + H2O (R04137, EC 4.2.1.17). Catalysed by enoyl-CoA hydratase: SiH_2641.
(2S,3S)-3-Hydroxy-2-methylbutanoyl-CoA <=> 2-Methylbut-2-enoyl-CoA. (2S,3S)-3-Hydroxy-2-methylbutanoyl-CoA <=> 2-Methylbut-2-enoyl-CoA + H2O (R04204, EC 4.2.1.17). Catalysed by enoyl-CoA hydratase: SiH_2641.
2-Methylbut-2-enoyl-CoA <=> (S)-2-Methylbutanoyl-CoA. (S)-2-Methylbutanoyl-CoA + Acceptor <=> 2-Methylbut-2-enoyl-CoA + Reduced acceptor (R03172, EC 1.3.8.7). Catalysed by acyl-CoA dehydrogenase: SiH_2165.
Phenylpropanoate <=> cis-3-(Carboxy-ethyl)-3,5-cyclo-hexadiene-1,2-diol. Phenylpropanoate + Oxygen + NADH + H+ <=> cis-3-(Carboxy-ethyl)-3,5-cyclo-hexadiene-1,2-diol + NAD+ (R06782, EC 1.14.12.19). Catalysed by 3-phenylpropionate/trans-cinnamate dioxygenase ferredoxin reductase component: SiH_0336, SiH_0424.
L-Selenocysteine <=> L-Selenocystathionine. O-Phosphorylhomoserine + L-Selenocysteine <=> L-Selenocystathionine + Orthophosphate (R04944, EC 2.5.1.48). Catalysed by cystathionine gamma-synthase: SiH_0171.
Selenohomocysteine <=> L-Selenomethionine. Selenohomocysteine + 5-Methyltetrahydropteroyltri-L-glutamate <=> L-Selenomethionine + Tetrahydropteroyltri-L-glutamate (R09365, EC 2.1.1.14). Catalysed by 5-methyltetrahydropteroyltriglutamate--homocysteine methyltransferase: SiH_1671, SiH_1672.
L-Selenomethionine <=> Selenomethionyl-tRNA(Met). ATP + L-Selenomethionine + tRNA(Met) <=> AMP + Diphosphate + Selenomethionyl-tRNA(Met) (R04773, EC 6.1.1.10). Catalysed by methionyl-tRNA synthetase: SiH_1536.
L-Selenocysteine <=> L-Selenocystathionine. O-Succinyl-L-homoserine + L-Selenocysteine <=> L-Selenocystathionine + Succinate (R04946, EC 2.5.1.48). Catalysed by cystathionine gamma-synthase: SiH_0171.
D-Urobilinogen <=> Bilirubin beta-diglucuronide. Bilirubin beta-diglucuronide + 2 H2O + 3 Reduced acceptor <=> D-Urobilinogen + 2 D-Glucuronate + 3 Acceptor (R04979, EC 3.2.1.31). Catalysed by beta-glucuronidase: SiH_2259.
trans-3-Chloroallyl aldehyde <=> trans-3-Chloro-2-propene-1-ol. trans-3-Chloro-2-propene-1-ol + NAD+ <=> trans-3-Chloroallyl aldehyde + NADH + H+ (R05233, EC 1.1.1.1). Catalysed by alcohol dehydrogenase, propanol-preferring: SiH_0298, SiH_0730, SiH_0994.
cis-3-Chloroallyl aldehyde <=> cis-3-Chloro-2-propene-1-ol. cis-3-Chloro-2-propene-1-ol + NAD+ <=> cis-3-Chloroallyl aldehyde + NADH + H+ (R05234, EC 1.1.1.1). Catalysed by alcohol dehydrogenase, propanol-preferring: SiH_0298, SiH_0730, SiH_0994.
Chloroacetic acid <=> Glycolate. Chloroacetic acid + H2O <=> Glycolate + Hydrochloric acid (R05287, EC 3.8.1.2). Catalysed by 2-haloacid dehalogenase: SiH_1029.
2-Chloromaleylacetate <=> 2-Maleylacetate. 2-Chloromaleylacetate + NADH <=> 2-Maleylacetate + NAD+ + Cl- (R05355, EC 1.3.1.32). Catalysed by maleylacetate reductase: SiH_0289.
cis-2-Chloro-4-carboxymethylenebut-2-en-1,4-olide <=> 2-Chloromaleylacetate. cis-2-Chloro-4-carboxymethylenebut-2-en-1,4-olide + H2O <=> 2-Chloromaleylacetate (R05511, EC 3.1.1.45). Catalysed by carboxymethylenebutenolidase: SiH_0862.
Cobalt-precorrin 3 <=> Cobalt-precorrin 4. Cobalt-precorrin 3 + S-Adenosyl-L-methionine <=> Cobalt-precorrin 4 + S-Adenosyl-L-homocysteine (R05809, EC 2.1.1.131). Catalysed by precorrin-3B C17-methyltransferase / cobalt-factor III methyltransferase: SiH_0113.
(R)-Lipoate <=> Lipoyl-AMP. ATP + (R)-Lipoate <=> Diphosphate + Lipoyl-AMP (R07770, EC 6.3.1.20). Catalysed by lipoate---protein ligase: SiH_1075, SiH_1120, SiH_2153, SiH_2155.
4-Fluoromuconolactone <=> 2-Maleylacetate. 4-Fluoromuconolactone + H2O <=> 2-Maleylacetate + Hydrofluoric acid (R08121, EC 3.1.1.45). Catalysed by carboxymethylenebutenolidase: SiH_0862.
(R)-Lipoate <=> Enzyme N6-(lipoyl)lysine. ATP + (R)-Lipoate + [Lipoyl-carrier protein]-L-lysine <=> Protein N6-(lipoyl)lysine + AMP + Diphosphate (R11143, EC 6.3.1.20). Catalysed by lipoate---protein ligase: SiH_1075, SiH_1120, SiH_2153, SiH_2155.
(R)-Lipoate <=> Lipoylprotein. ATP + (R)-Lipoate + Glycine cleavage system H <=> Lipoylprotein + AMP + Diphosphate (R12433, EC 6.3.1.20). Catalysed by lipoate---protein ligase: SiH_1075, SiH_1120, SiH_2153, SiH_2155.
Dihydrolipoate <=> Dihydrolipoyl-AMP. ATP + Dihydrolipoate <=> Dihydrolipoyl-AMP + Diphosphate (R12434). Catalysed by lipoate---protein ligase: SiH_1075, SiH_1120, SiH_2153, SiH_2155.

Other genes on the map:
SiH_1532: ATP synthase, A subunit [K02117; EC 7.1.2.2, 7.2.2.1]
SiH_1531: ATP synthase, B subunit [K02118]
SiH_1530: V-type ATPase, D subunit [K02120]
SiH_1533: H+transporting two-sector ATPase E subunit [K02121]
SiH_1534: Vacuolar H+transporting two-sector ATPase Fsubunit [K02122]
SiH_1535: V-type ATPase 116 kDa subunit [K02123]
SiH_1528: H+transporting two-sector ATPase C subunit [K02124]
SiH_1166: FAD-dependent pyridine nucleotide-disulfide oxidoreductase [K03885; EC 1.6.5.9]
SiH_2162: FAD-dependent pyridine nucleotide-disulfide oxidoreductase [K03885; EC 1.6.5.9]
SiH_0690: TQO small subunit DoxA domain protein [K16936; EC 1.8.5.2]
SiH_0689: TQO small subunit DoxD [K16937; EC 1.8.5.2]
SiH_2212: TQO small subunit DoxD [K16937; EC 1.8.5.2]
SiH_2611: Cytochrome b/b6 domain protein [K24008]
SiH_2610: cytochrome c oxidase subunit I [K24009; EC 7.1.1.4]
SiH_2609: cytochrome c oxidase subunit II [K24010; EC 7.1.1.4]
SiH_2320: Cytochrome-c oxidase [K24011; EC 7.1.1.4]

Modules complete in this genome:
Tryptophan biosynthesis, chorismate => tryptophan (M00023)
C10-C20 isoprenoid biosynthesis, bacteria (M00364)
C10-C20 isoprenoid biosynthesis, archaea (M00365)
Lysine biosynthesis, mediated by LysW, 2-aminoadipate => lysine (M00031)
Adenine ribonucleotide biosynthesis, IMP => ADP,ATP (M00049)
De novo pyrimidine biosynthesis, glutamine (+ PRPP) => UMP (M00051)
Pyrimidine ribonucleotide biosynthesis, UMP => UDP/UTP,CDP/CTP (M00052)
Non-phosphorylative Entner-Doudoroff pathway, gluconate/galactonate => glycerate (M00309)
Deoxyribonucleotide biosynthesis, ADP/GDP/CDP/UDP => dATP/dGTP/dCTP/dUTP (M00053)
beta-Oxidation, acyl-CoA synthesis (M00086)
Succinate dehydrogenase, prokaryotes (M00149)
Citrate cycle, first carbon oxidation, oxaloacetate => 2-oxoglutarate (M00010)
Citrate cycle, second carbon oxidation, 2-oxoglutarate => oxaloacetate (M00011)
Glyoxylate cycle (M00012)
Glycolysis, core module involving three-carbon compounds (M00002)
Gluconeogenesis, oxaloacetate => fructose-6P (M00003)
PRPP biosynthesis, ribose-5P => PRPP (M00005)
Hydroxypropionate-hydroxybutylate cycle (M00375)
Citrate cycle (TCA cycle, Krebs cycle) (M00009)
Threonine biosynthesis, aspartate => homoserine => threonine (M00018)
C5 isoprenoid biosynthesis, mevalonate pathway (M00095)
Propanoyl-CoA metabolism, propanoyl-CoA => succinyl-CoA (M00741)
Ornithine biosynthesis, mediated by LysW, glutamate => ornithine (M00763)
Glycine cleavage system (M00621)
Semi-phosphorylative Entner-Doudoroff pathway, gluconate/galactonate => glycerate-3P (M00633)
Pentose phosphate pathway, archaea, fructose-6P => ribose-5P (M00580)
Leucine biosynthesis, 2-oxoisovalerate => 2-oxoisocaproate (M00432)
CAM (Crassulacean acid metabolism), dark (M00168)
Pyruvate oxidation, pyruvate => acetyl-CoA (M00307)
Arginine biosynthesis, ornithine => arginine (M00844)
dTDP-L-Rha biosynthesis, Glc-1P => dTDP-L-Rha (M00793)
Molybdenum cofactor biosynthesis, GTP => molybdenum cofactor (M00880)
UDP-GlcNAc biosynthesis, prokaryotes, Fru-6P => UDP-GlcNAc (M00909)
Pyridoxal phosphate biosynthesis, R5P + glyceraldehyde-3P + glutamine => pyridoxal-P (M00916)
UDP-GalNAc biosynthesis, Fru-6P => UDP-GalNAc (M01002)
GDP-Man biosynthesis, Fru-6P => GDP-Man (M01000)
Sulfur reduction, sulfur => sulfide (M00986)

Related pathways:
Glycolysis / Gluconeogenesis; Citrate cycle (TCA cycle); Pentose phosphate pathway; Pentose and glucuronate interconversions; Fructose and mannose metabolism; Galactose metabolism; Ascorbate and aldarate metabolism; Fatty acid biosynthesis; Fatty acid degradation; Ubiquinone and other terpenoid-quinone biosynthesis; Oxidative phosphorylation; Arginine biosynthesis; Purine metabolism; Pyrimidine metabolism; Alanine, aspartate and glutamate metabolism; Glycine, serine and threonine metabolism; Monobactam biosynthesis; Cysteine and methionine metabolism; Valine, leucine and isoleucine degradation; Valine, leucine and isoleucine biosynthesis; Lysine biosynthesis; Lysine degradation; Arginine and proline metabolism; Histidine metabolism; Tyrosine metabolism; Phenylalanine metabolism; Chlorocyclohexane and chlorobenzene degradation; Benzoate degradation; Fluorobenzoate degradation; Tryptophan metabolism; Phenylalanine, tyrosine and tryptophan biosynthesis; Novobiocin biosynthesis; beta-Alanine metabolism; Taurine and hypotaurine metabolism; Selenocompound metabolism; Cyanoamino acid metabolism; D-Amino acid metabolism; Glutathione metabolism; Starch and sucrose metabolism; Other glycan degradation; Amino sugar and nucleotide sugar metabolism; Streptomycin biosynthesis; Polyketide sugar unit biosynthesis; Acarbose and validamycin biosynthesis; Teichoic acid biosynthesis; Glycerolipid metabolism; Inositol phosphate metabolism; Glycerophospholipid metabolism; alpha-Linolenic acid metabolism; Pyruvate metabolism; Toluene degradation; Chloroalkane and chloroalkene degradation; Naphthalene degradation; Aminobenzoate degradation; Glyoxylate and dicarboxylate metabolism; Nitrotoluene degradation; Propanoate metabolism; Styrene degradation; Butanoate metabolism; C5-Branched dibasic acid metabolism; One carbon pool by folate; Methane metabolism; Carbon fixation by Calvin cycle; Other carbon fixation pathways; Thiamine metabolism; Riboflavin metabolism; Vitamin B6 metabolism; Nicotinate and nicotinamide metabolism; Pantothenate and CoA biosynthesis; Biotin metabolism; Lipoic acid metabolism; Folate biosynthesis; Porphyrin metabolism; Terpenoid backbone biosynthesis; Pinene, camphor and geraniol degradation; Nitrogen metabolism; Sulfur metabolism; Degradation of flavonoids
